Bile acid metabolism in Enterococcus faecium E1185
Subsystem of AGORA2 Enterococcus faecium E1185, a genome-scale metabolic model of Enterococcus faecium E1185, version 2.01. It holds 4 reactions and 3 genes.

1. Glycochenodeoxycholate hydrolysis by bile salt hydrolase (EC 3.5.1.24) (GCDCHOLBHSe)
   glycochenodeoxycholate + H2O => chenodeoxycholate + Glycine + H+  (extracellular space)
   Genes: 1138891.3.1519.peg or 1138891.3.490.peg or 1138891.3.601.peg

2. Glycocholate hydrolysis by bile salt hydrolase (EC 3.5.1.24) (GCHOLBHSe)
   glycocholate + H2O => Cholate + Glycine + H+  (extracellular space)
   Genes: 1138891.3.1519.peg or 1138891.3.490.peg or 1138891.3.601.peg

3. Taurochenodeoxycholate hydrolysis by bile salt hydrolase (EC 3.5.1.24, EC 3.5.1.74) (TCDCHOLBHSe)
   H2O + taurochenodeoxycholate => chenodeoxycholate + H+ + Taurine  (extracellular space)
   Genes: 1138891.3.1519.peg or 1138891.3.490.peg or 1138891.3.601.peg

4. Taurocholate hydrolysis by bile salt hydrolase (EC 3.5.1.24) (TCHOLBHSe)
   H2O + taurocholate => Cholate + H+ + Taurine  (extracellular space)
   Genes: 1138891.3.1519.peg or 1138891.3.490.peg or 1138891.3.601.peg